Carbon fixation in photosynthetic organisms in Gardnerella vaginalis
Subsystem of 2702.332 (emmamglass/bacterialvaginosis_interactions), a genome-scale metabolic model of Gardnerella vaginalis. It holds 3 reactions and 4 genes.
The model file names no subsystems; reactions are grouped by the subsystem or pathway that their identifiers have in BiGG, VMH, KEGG or MetaCyc, so a group may be only a fragment of its pathway.
Gene identifiers with a prefix, such as gva:HMPREF0424_0902, appear to be sequence matches in KEGG and can belong to other species.

1. Transketolase, Putative, EC 2.2.1.1
   D-fructose-6-phosphate + Glyceraldehyde3-phosphate <=> D-Erythrose4-phosphate + D-Xylulose5-phosphate  (cytosol)
   Genes: gva:HMPREF0424_0902 or apv:Apar_0129

2. Sedoheptulose 1,7-Bisphosphate D-Glyceraldehyde-3-Phosphate-Lyase, EC 4.1.2.-, 4.1.2.13
   Glycerone-phosphate + D-Erythrose4-phosphate <=> Sedoheptulose 1,7-bisphosphate  (cytosol)
   Genes: gva:HMPREF0424_0114

3. D-fructose-6-phosphate D-erythrose-4-phosphate-lyase (adding phosphate, acetyl-phosphate-forming), EC 4.1.2.22
   6-O-phosphonato-beta-D-fructofuranose + Phosphate => Acetylphosphate + H2O + D-Erythrose4-phosphate  (cytosol)
   Genes: gvg:HMPREF0421_20576

Genes: gva:HMPREF0424_0902, apv:Apar_0129, gvg:HMPREF0421_20576, gva:HMPREF0424_0114